Glutathione metabolism in Peptoniphilus lacrimalis DSM 7455
Subsystem of AGORA 1.03 Peptoniphilus lacrimalis DSM 7455, a genome-scale metabolic model of Peptoniphilus lacrimalis DSM 7455. It holds 4 reactions and 5 genes.

- L-3-Cyanoalanine + L-glutamate(1-) + H+ ⇌ gamma-Glutamyl-beta-cyanoalanine + H2O in the cytosol. (5-Glutamyl)-peptide:amino-acid 5-glutamyltransferase, encoded by g.29655.CDS.125.
- L-3-Cyanoalanine + L-glutamate(1-) + 2 H+ → gamma-Glutamyl-3-aminopropiononitrile + CO2 + H2O in the cytosol. (5-Glutamyl)-peptide:amino-acid 5-glutamyltransferase, encoded by g.29655.CDS.125.
- L-cysteinylglycine + H2O → L-cysteine + Glycine in the cytosol. Alanyl Aminopeptidase (Cys-Gly) (EC 3.4.11.1, 3.4.11.2, 3.4.11.23), encoded by g.29655.CDS.431 or g.29655.CDS.1420 or g.29655.CDS.96 or g.29655.CDS.1333.
- L-cysteinylglycine + L-glutamate(1-) → Reduced glutathione + H2O in the cytosol. Gamma-glutamyltransferase, encoded by g.29655.CDS.125.

Genes: g.29655.CDS.125, g.29655.CDS.431, g.29655.CDS.1420, g.29655.CDS.96, g.29655.CDS.1333